bin_48 (hariszaf/microbetag): Central Metabolism
Organism: an organism or community that the file does not name
3 reactions and 1 gene.
The model file names no subsystems; reactions are grouped by the subsystem or pathway that their identifiers have in BiGG, VMH, KEGG or MetaCyc, so a group may be only a fragment of its pathway.

reaction | equation | compartment | EC | gene rule | PMID
ALOX: Oxidative decarboxylation of acetolacate chemical | (S)-2-Acetolactate + H+ + 0.5 O2 -> CO2 + Diacetyl + H2O | cytosol | - | - | -
IBTMr: Isobutyryl-CoA mutase | Butanoyl-CoA <-> Isobutyryl-CoA | cytosol | 5.4.99.13 | bin_48_peg_502 | -
VACOAI: Vinylacetyl-CoA Delta-isomerase | Vinylacetyl-CoA <-> Crotonoyl-CoA | cytosol | 5.3.3.3 | - | -